Pathway: Selenocompound metabolism - Escherichia coli O55:H7 CB9615 (EPEC)
KEGG pathway eok00450
Organism: Escherichia coli O55:H7 CB9615 (EPEC) (Prokaryotes > Bacteria > Enterobacteria > Escherichia)
Genes are placed on KEGG's reference pathway by orthology. The organism may not use every step.
Class: Metabolism > Metabolism of other amino acids

Reactions
- L-Selenocysteine => L-Alanine + Hydrogen selenide. L-Selenocysteine + Reduced acceptor <=> Hydrogen selenide + L-Alanine + Acceptor (R03599, EC 4.4.1.16). Catalysed by cysteine desulfurase / selenocysteine lyase: sufS (G2583_2075).
- Hydrogen selenide => Selenophosphoric acid. ATP + Hydrogen selenide + H2O <=> AMP + Selenophosphoric acid + Orthophosphate (R03595, EC 2.7.9.3). Catalysed by selenide, water dikinase: selD (G2583_2210).
- L-Seryl-tRNA(Sec) + Selenophosphoric acid => L-Selenocysteinyl-tRNA(Sec). L-Seryl-tRNA(Sec) + Selenophosphoric acid <=> L-Selenocysteinyl-tRNA(Sec) + Orthophosphate (R08219, EC 2.9.1.1). Catalysed by L-seryl-tRNA(Ser) seleniumtransferase: selA (G2583_4327).
- Selenate => Adenylyl selenate. ATP + Selenate <=> Diphosphate + Adenylyl selenate (R04929, EC 2.7.7.4). Catalysed by sulfate adenylyltransferase subunit 1: cysN (G2583_3399); sulfate adenylyltransferase subunit 2: cysD (G2583_3400).
- L-Selenocysteine => L-Selenocystathionine. O-Phosphorylhomoserine + L-Selenocysteine <=> L-Selenocystathionine + Orthophosphate (R04944, EC 2.5.1.48). Catalysed by cystathionine gamma-synthase: metB (G2583_4751).
- L-Selenocystathionine => Selenohomocysteine. L-Selenocystathionine + H2O <=> Selenohomocysteine + Ammonia + Pyruvate (R04941, EC 4.4.1.13). Catalysed by cysteine-S-conjugate beta-lyase: metC (G2583_3732); cysteine-S-conjugate beta-lyase: malY (G2583_2016).
- Selenohomocysteine => L-Selenomethionine. Selenohomocysteine + 5-Methyltetrahydropteroyltri-L-glutamate <=> L-Selenomethionine + Tetrahydropteroyltri-L-glutamate (R09365, EC 2.1.1.13, 2.1.1.14). Catalysed by 5-methyltetrahydrofolate--homocysteine methyltransferase: metH (G2583_4836); 5-methyltetrahydropteroyltriglutamate--homocysteine methyltransferase: metE (G2583_4629).
- L-Selenomethionine => Selenomethionyl-tRNA(Met). ATP + L-Selenomethionine + tRNA(Met) <=> AMP + Diphosphate + Selenomethionyl-tRNA(Met) (R04773, EC 6.1.1.10). Catalysed by methionyl-tRNA synthetase: metG (G2583_2650).
- L-Selenocysteine => L-Selenocystathionine. O-Succinyl-L-homoserine + L-Selenocysteine <=> L-Selenocystathionine + Succinate (R04946, EC 2.5.1.48). Catalysed by cystathionine gamma-synthase: metB.
- Selenate => Selenite. Selenite + H2O + Ferricytochrome c <=> Selenate + Ferrocytochrome c (R07229, EC 1.97.1.9). Catalysed by Tat-targeted selenate reductase subunit YnfE: ynfE (G2583_1981); Tat-targeted selenate reductase subunit YnfF: ynfF (G2583_1982); putative selenate reductase: ygfK (G2583_3532); putative selenate reductase molybdopterin-binding subunit: xdhD (G2583_3535); putative selenate reductase FAD-binding subunit: ygfM (G2583_3534).
- Selenite => Hydrogen selenide. Hydrogen selenide + 3 NADP+ + 3 H2O <=> Selenite + 3 NADPH + 5 H+ (R03596, EC 1.8.1.9). Catalysed by thioredoxin reductase (NADPH): trxB (G2583_1125).
- Methylselenic acid => Methaneselenol. 2 NADPH + 2 H+ + Methylselenic acid <=> 2 NADP+ + 2 H2O + Methaneselenol (R09372, EC 1.8.1.9). Catalysed by thioredoxin reductase (NADPH): trxB.

Compounds on the reference map, across all species
Protein; L-Alanine; Hydrogen selenide; Dimethyl selenide; Selenophosphoric acid; L-Selenomethionine; Selenomethionyl-tRNA(Met); Selenite; Adenylyl selenate; L-Selenocysteine; Se-Methyl-L-selenocysteine; Se-Methylselenomethionine; gamma-Glutamyl-Se-methylselenocysteine; Selenate; Selenohomocysteine; L-Selenocystathionine; Methaneselenol; L-Seryl-tRNA(Sec); L-Selenocysteinyl-tRNA(Sec); O-Phosphoseryl-tRNA(Sec); Selenodiglutathione; Glutathioselenol; Trimethylselenonium; 1-Methylseleno-N-acetyl-D-galactosamine; Methylselenic acid; Methylselenopyruvate; Methylselenocysteine Se-oxide
